NAD metabolism in Lactococcus garvieae IPLA 31405
Subsystem of AGORA2 Lactococcus garvieae IPLA 31405, a genome-scale metabolic model of Lactococcus garvieae IPLA 31405, version 2.01. It holds 12 reactions and 17 genes.
Reactions are grouped by the subsystem they have in other AGORA2 strains.

1. NAD Kinase, EC 2.7.1.23
   ATP + NAD+ → ADP + H+ + NADP+  (cytoplasm)
   Genes: I6G86_RS00640 [WP_016171020.1] or Y7C_RS03400
   Rhea 18632; KEGG R00104; MetaNetX MNXR101882

2. NAD kinase (dTTP), EC 2.7.1.23
   dTTP + NAD+ → dTDP + H+ + NADP+  (cytoplasm)
   Genes: I6G86_RS00640 [WP_016171020.1] or Y7C_RS03400
   MetaNetX MNXR94325

3. nicotinamide-nucleotide adenylyltransferase, EC 2.7.7.1, 2.7.7.18
   ATP + H+ + NMN → NAD+ + Diphosphate  (cytoplasm)
   Genes: Y7C_RS01440 or Y7C_RS07515 or Y7C_RS00755
   Rhea 21363; KEGG R00137; MetaNetX MNXR95841

4. NMN phosphatase, EC 3.1.3.2
   ADP + H+ + NMN → ATP + N-Ribosylnicotinamide  (cytoplasm)
   Genes: Y7C_RS01440 or Y7C_RS08085
   MetaNetX MNXR4644

5. Purine-Nucleoside Phosphorylase, EC 2.4.2.-, 2.4.2.1
   phosphate + N-Ribosylnicotinamide ⇌ H+ + Nicotinamide + alpha-D-Ribose 1-phosphate  (cytoplasm)
   Genes: Y7C_RS07955 or Y7C_RS07960 or WP_004258134.1 or WP_004258137.1
   KEGG R02294; MetaNetX MNXR103048

6. nicotinamidase, EC 3.5.1.19
   H2O + Nicotinamide → Nicotinate + Ammonium  (cytoplasm)
   Genes: Y7C_RS00905
   MetaNetX MNXR83458

7. NAPRTase, EC 2.4.2.11
   H+ + Nicotinate + 5-Phospho-alpha-D-ribose 1-diphosphate → Nicotinate D-ribonucleotide + Diphosphate  (cytoplasm)
   Genes: WP_004257855.1 or Y7C_RS07510
   MetaNetX MNXR101910

8. Nicotinate-Nucleotide Adenylyltransferase, EC 2.7.7.1, 2.7.7.18
   ATP + H+ + Nicotinate D-ribonucleotide → Deamino-NAD+ + Diphosphate  (cytoplasm)
   Genes: 1181234.4.143.peg or 1181234.4.1462.peg
   Rhea 22863; KEGG R03005; MetaNetX MNXR101978

9. NAD synthase (nh3), EC 6.3.1.5, 6.3.5.1
   ATP + Deamino-NAD+ + Ammonium → AMP + H+ + NAD+ + Diphosphate  (cytoplasm)
   Genes: 1181234.4.1459.peg
   Rhea 21191; KEGG R00189; MetaNetX MNXR101897

10. NAD Synthase (Glutamine-Hydrolysing), EC 6.3.5.1
   ATP + Deamino-NAD+ + L-glutamine + H2O → AMP + L-glutamate + H+ + NAD+ + Diphosphate  (cytoplasm)
   Genes: WP_004256409.1
   Rhea 24387; KEGG R00257; MetaNetX MNXR97678

11. Nicotinate-nucleotide dimethylbenzimidazole phosphoribosyltransferase, EC 2.4.2.21
   5,6-Dimethylbenzimidazole + Nicotinate D-ribonucleotide → N1-(5-Phospho-alpha-D-ribosyl)-5,6-dimethylbenzimidazole + H+ + Nicotinate  (cytoplasm)
   MetaNetX MNXR3837

12. nucleotide phosphatase, EC 2.4.2.1
   H+ + Nicotinate + alpha-D-Ribose 1-phosphate ⇌ Nicotinate D-ribonucleoside + phosphate  (cytoplasm)
   Genes: Y7C_RS07960 or Y7C_RS07955 or WP_004258134.1 or WP_004258137.1
   MetaNetX MNXR3856

Genes: I6G86_RS00640, Y7C_RS03400, 1181234.4.1459.peg, WP_004256409.1, WP_004257855.1, Y7C_RS07510, Y7C_RS01440, Y7C_RS07515, Y7C_RS00755, Y7C_RS08085, Y7C_RS00905, 1181234.4.143.peg, 1181234.4.1462.peg, Y7C_RS07960, Y7C_RS07955, WP_004258134.1, WP_004258137.1